Alanine and Aspartate Metabolism in an organism or community that the file does not name
Subsystem of EcuniculiEC2 (maureencarey/paradigm), a genome-scale metabolic model of an organism or community that the file does not name. It holds 3 reactions and 1 gene.
The model file names no subsystems; reactions are grouped by the subsystem or pathway that their identifiers have in BiGG, VMH, KEGG or MetaCyc, so a group may be only a fragment of its pathway.

1. Asparagine synthase (glutamine-hydrolysing), EC 6.3.5.4
   L-Aspartate + ATP + L-Glutamine + H2O -> AMP + L-Asparagine + L-Glutamate + H+ + Diphosphate  (cytoplasm)
   Genes: AEWQ_040770-t26_1-p1

2. Asparagine synthetase, EC 6.3.5.4, 6.3.1.1
   L-Aspartate + ATP + Ammonium -> AMP + L-Asparagine + H+ + Diphosphate  (cytoplasm)

3. L-alanine transaminase, EC 2.6.1.2
   2-Oxoglutarate + L-Alanine -> L-Glutamate + Pyruvate  (cytoplasm)